One subsystem of 2572075.3 (emmamglass/PATHGENN), a genome-scale metabolic model of Campylobacter jejuni: 16 reactions and 9 genes.
The model file names no subsystems; reactions are grouped by the subsystem or pathway that their identifiers have in BiGG, VMH, KEGG or MetaCyc, so a group may be only a fragment of its pathway.
Identifiers like cjs:CJS3_0564 are KEGG genes, often of other species, which seem to stand in for this genome's matching genes.

reaction | equation | compartment | EC | gene rule | PMID
(S)-2-acetolactate pyruvate-lyase (carboxylating) | 2 Pyruvate + H+ → CO2 + (2S)-2-hydroxy-2-methyl-3-oxobutanoate | cytosol | 2.2.1.6, 4.1.3.18 | cjs:CJS3_0564 or cje:Cj0575 | -
(R)-2,3-Dihydroxy-3-methylbutanoate:NADP+ oxidoreductase (isomerizing) | NADPH + H+ + (2S)-2-hydroxy-2-methyl-3-oxobutanoate ⇌ (2R)-2,3-dihydroxy-3-methylbutanoate + NADP | cytosol | 1.1.1.86 | cjn:ICDCCJ07001_578 | -
(R)-2,3-Dihydroxy-3-methylbutanoate hydro-lyase | (2R)-2,3-dihydroxy-3-methylbutanoate → H2O + 3-Methyl-2-oxobutanoate | cytosol | 4.2.1.9 | cje:Cj0013 | -
2-Isopropylmalate Synthase | 3-Methyl-2-oxobutanoate + H2O + Acetyl-CoA → 2-Isopropylmalate + CoA + H+ | cytosol | 2.3.3.13, 4.1.3.12 | cje:Cj0544 or cje:Cj1719c | -
Isopropylmalate Isomerase | 2-Isopropylmalate ⇌ 2-Isopropylmaleate + H2O | cytosol | 4.2.1.33 | cje:Cj1717c or cje:Cj1716c | -
Isopropylmalate Isomerase | 3-Isopropylmalate ⇌ H2O + 2-Isopropylmaleate | cytosol | 4.2.1.33 | cje:Cj1717c or cje:Cj1716c | -
(S)-2-Acetolactate methylmutase | (2S)-2-hydroxy-2-methyl-3-oxobutanoate ⇌ 2-Oxo-3-hydroxyisovalerate | cytosol | 1.1.1.86, 5.4.99.3 | cjn:ICDCCJ07001_578 | -
(R)-2,3-Dihydroxy-3-methylbutanoate:NADP+ oxidoreductase | NADP + 2,3-Dihydroxy-isovalerate ⇌ NADPH + H+ + 2-Oxo-3-hydroxyisovalerate | cytosol | 1.1.1.86 | cjn:ICDCCJ07001_578 | -
(R)-2,3-Dihydroxy-3-methylpentanoate:NADP+ oxidoreductase | 2,3-Dihydroxy-3-methylvalerate + NADP ⇌ NADPH + H+ + (R)-3-Hydroxy-3-methyl-2-oxopentanoate | cytosol | 1.1.1.86 | cjn:ICDCCJ07001_578 | -
(S)-2-Aceto-2-hydroxybutanoate:NADP+ oxidoreductase (isomerizing) | 2-Aceto-2-hydroxybutanoate ⇌ (R)-3-Hydroxy-3-methyl-2-oxopentanoate | cytosol | 1.1.1.86, 5.4.99.3 | cjn:ICDCCJ07001_578 | -
(R)-2-Methylmalate Hydro-Lyase | D-Citramalate ⇌ H2O + Citraconate | cytosol | 4.2.1.35 | cje:Cj1717c or cje:Cj1716c | -
2-methylmaleate hydratase | Citraconate + H2O ⇌ D-erythro-3-Methylmalate | cytosol | - | cje:Cj1717c or cje:Cj1716c | -
(2R,3S)-3-methylmalate:NAD+ oxidoreductase | NAD + D-erythro-3-Methylmalate → NADH + CO2 + 2-Oxobutyrate | cytosol | 1.1.1.85 | cje:Cj1718c | -
Acetolactate Synthase | Pyruvate + H+ + 2-Oxobutyrate ⇌ CO2 + 2-Aceto-2-hydroxybutanoate | cytosol | 2.2.1.6 | cjs:CJS3_0564 or cje:Cj0575 | -
(2R,3S)-3-isopropylmalate:NAD+ oxidoreductase | NAD + 3-Isopropylmalate ⇌ 2-isopropyl-3-oxosuccinate + NADH + H+ | cytosol | 1.1.1.85 | cje:Cj1718c | -
Dihydroxy-Acid Dehydratase | 2,3-Dihydroxy-3-methylvalerate → H2O + 3MOP | cytosol | 4.2.1.9 | cje:Cj0013 | -

Genes: cje:Cj0544, cje:Cj1719c, cjs:CJS3_0564, cje:Cj0575, cjn:ICDCCJ07001_578, cje:Cj1717c, cje:Cj1716c, cje:Cj1718c, cje:Cj0013

Subsystem: Valine, leucine and isoleucine biosynthesis